Cardiolipin Biosynthesis CL(i-12:0/i-15:0/19:0/i-19:0) (PW597389)

Organism: Bos taurus
Category: Metabolic
Propagated by homology from PW412445

Summary:
Cardiolipin (CL) is an important component of the inner mitochondrial membrane where it constitutes about 20% of the total lipid composition. It is essential for the optimal function of numerous enzymes that are involved in mitochondrial energy metabolism (Wikipedia). Cardiolipin biosynthesis occurs mainly in the mitochondria, but there also exists an alternative synthesis route for CDP-diacylglycerol that takes place in the endoplasmic reticulum. This second route may supplement this pathway. All membrane-localized enzymes are coloured dark green in the image. First, dihydroxyacetone phosphate (or glycerone phosphate) from glycolysis is used by the cytosolic enzyme glycerol-3-phosphate dehydrogenase [NAD(+)] to synthesize sn-glycerol 3-phosphate. Second, the mitochondrial outer membrane enzyme glycerol-3-phosphate acyltransferase esterifies an acyl-group to the sn-1 position of sn-glycerol 3-phosphate to form 1-acyl-sn-glycerol 3-phosphate (lysophosphatidic acid or LPA). Third, the enzyme 1-acyl-sn-glycerol-3-phosphate acyltransferase converts LPA into phosphatidic acid (PA or 1,2-diacyl-sn-glycerol 3-phosphate) by esterifying an acyl-group to the sn-2 position of the glycerol backbone. PA is then transferred to the inner mitochondrial membrane to continue cardiolipin synthesis. Fourth, magnesium-dependent phosphatidate cytidylyltransferase catalyzes the conversion of PA into CDP-diacylglycerol. Fifth, CDP-diacylglycerol--glycerol-3-phosphate 3-phosphatidyltransferase synthesizes phosphatidylglycerophosphate (PGP). Sixth, phosphatidylglycerophosphatase and protein-tyrosine phosphatase dephosphorylates PGP to form phosphatidylglycerol (PG). Last, cardiolipin synthase catalyzes the synthesis of cardiolipin by transferring a phosphatidyl group from a second CDP-diacylglycerol to PG. It requires a divalent metal cation cofactor.

Proteins:
Glycerol-3-phosphate dehydrogenase [NAD(+)], cytoplasmic (GPD1, Q5EA88); Glycerol-3-phosphate dehydrogenase [NAD(+)], cytoplasmic (GPD1, Q2HJE6); Phosphatidate cytidylyltransferase 2 (CDS2, A0JNC1); CDP-diacylglycerol--glycerol-3-phosphate 3-phosphatidyltransferase, mitochondrial (PGS1, Q2KJ28); Glycerol-3-phosphate acyltransferase; 1-Acyl-sn-glycerol-3-phosphate acyltransferase epsilon; Phosphatidylglycerophosphatase and protein-tyrosine phosphatase 1; Cardiolipin synthase

Genes in the diagram:
GPAM, AGPAT4, PTPMT1, CRLS1

Metabolites:
CDP-DG(i-12:0/i-15:0); Coenzyme A; Cytidine monophosphate; Cytidine triphosphate; Dihydroxyacetone phosphate; Glycerol 3-phosphate; Hydrogen Ion; Isododecanoyl-CoA; Isopentadecanoyl-CoA; LysoPA(i-12:0/0:0); NAD; NADH; PA(i-12:0/i-15:0); PG(16:0/16:0); PGP(i-12:0/i-15:0); Phosphate; Pyrophosphate; Water

Reactions among these elements:
1. Dihydroxyacetone phosphate + NADH => Glycerol 3-phosphate + NAD; catalysed by Glycerol-3-phosphate dehydrogenase [NAD(+)], cytoplasmic (GPD1)
2. Isododecanoyl-CoA + Glycerol 3-phosphate => Coenzyme A + LysoPA(i-12:0/0:0); catalysed by Glycerol-3-phosphate acyltransferase
3. LysoPA(i-12:0/0:0) + Isopentadecanoyl-CoA => PA(i-12:0/i-15:0) + Coenzyme A; catalysed by 1-Acyl-sn-glycerol-3-phosphate acyltransferase epsilon
4. Cytidine triphosphate + PA(i-12:0/i-15:0) => Pyrophosphate + CDP-DG(i-12:0/i-15:0); catalysed by Phosphatidate cytidylyltransferase 2
5. CDP-DG(i-12:0/i-15:0) + Glycerol 3-phosphate => PGP(i-12:0/i-15:0) + Cytidine monophosphate; catalysed by CDP-diacylglycerol--glycerol-3-phosphate 3-phosphatidyltransferase, mitochondrial